Carbon metabolism - Rhinichthys klamathensis goyatoka (western speckled dace)
KEGG pathway rkg01200
Organism: Rhinichthys klamathensis goyatoka (western speckled dace) (Eukaryotes > Animals > Fishes > Cypriniformes)
Genes are placed on KEGG's reference pathway by orthology. The organism may not use every step.
Class: Pathway map

Pentose phosphate pathway (Pentose phosphate cycle) (module M00004, complete in this genome):
Step 1: beta-D-Glucose 6-phosphate => D-Glucono-1,5-lactone 6-phosphate. beta-D-Glucose 6-phosphate + NADP+ <=> D-Glucono-1,5-lactone 6-phosphate + NADPH + H+ (R02736, EC 1.1.1.363, 1.1.1.49). Catalysed by glucose-6-phosphate 1-dehydrogenase: g6pd (130070783); hexose-6-phosphate dehydrogenase: h6pd (130089098). Alternatively: beta-D-Glucose 6-phosphate + NAD+ <=> D-Glucono-1,5-lactone 6-phosphate + NADH + H+ (R10907, EC 1.1.1.363). Catalysed by glucose-6-phosphate 1-dehydrogenase: g6pd.
Step 2: D-Glucono-1,5-lactone 6-phosphate => 6-Phospho-D-gluconate. D-Glucono-1,5-lactone 6-phosphate + H2O <=> 6-Phospho-D-gluconate (R02035, EC 3.1.1.31). Catalysed by 6-phosphogluconolactonase: pgls (130086395); hexose-6-phosphate dehydrogenase: h6pd.
Step 3: 6-Phospho-D-gluconate => D-Ribulose 5-phosphate. 6-Phospho-D-gluconate + NADP+ <=> D-Ribulose 5-phosphate + CO2 + NADPH + H+ (R01528, EC 1.1.1.44). Catalysed by 6-phosphogluconate dehydrogenase: pgd (130074106). Alternatively: 6-Phospho-D-gluconate + NAD+ <=> D-Ribulose 5-phosphate + CO2 + NADH + H+ (R10221, EC 1.1.1.343). Catalysed by 6-phosphogluconate dehydrogenase: pgd.
Step 4: D-Ribulose 5-phosphate <=> D-Xylulose 5-phosphate (R01529, EC 5.1.3.1). Catalysed by ribulose-phosphate 3-epimerase: rpe (130085930).
Step 5: From the product of step 3: D-Ribulose 5-phosphate <=> D-Ribose 5-phosphate. D-Ribose 5-phosphate <=> D-Ribulose 5-phosphate (R01056, EC 5.3.1.6). Catalysed by ribose 5-phosphate isomerase A: rpia (130083052).
Step 6: D-Ribose 5-phosphate + D-Xylulose 5-phosphate <=> Sedoheptulose 7-phosphate + D-Glyceraldehyde 3-phosphate. Sedoheptulose 7-phosphate + D-Glyceraldehyde 3-phosphate <=> D-Ribose 5-phosphate + D-Xylulose 5-phosphate (R01641, EC 2.2.1.1). Catalysed by transketolase: 130106413.
Step 7: Sedoheptulose 7-phosphate + D-Glyceraldehyde 3-phosphate <=> D-Erythrose 4-phosphate + D-Fructose 6-phosphate (R08575, EC 2.2.1.2). Catalysed by transaldolase: taldo1 (130106026).
Step 8: D-Erythrose 4-phosphate + D-Xylulose 5-phosphate <=> D-Fructose 6-phosphate + D-Glyceraldehyde 3-phosphate. D-Fructose 6-phosphate + D-Glyceraldehyde 3-phosphate <=> D-Erythrose 4-phosphate + D-Xylulose 5-phosphate (R01067, EC 2.2.1.1). Catalysed by transketolase: 130106413.
Step 9: D-Fructose 6-phosphate <=> alpha-D-Glucose 6-phosphate. alpha-D-Glucose 6-phosphate <=> D-Fructose 6-phosphate (R13199, EC 5.3.1.9). Catalysed by glucose-6-phosphate isomerase: gpib (130078086), gpia (130080373).
Step 10: alpha-D-Glucose 6-phosphate <=> beta-D-Glucose 6-phosphate (R02739, EC 5.3.1.9). Catalysed by glucose-6-phosphate isomerase: gpib, gpia.

Glycolysis (Embden-Meyerhof pathway), glucose => pyruvate (module M00001, complete in this genome):
Step 1: alpha-D-Glucose => alpha-D-Glucose 6-phosphate. ATP + alpha-D-Glucose <=> ADP + alpha-D-Glucose 6-phosphate (R01786, EC 2.7.1.1, 2.7.1.2). Catalysed by hexokinase: hk2 (130088083), hkdc1 (130089706), hk1 (130089708); glucokinase: gck (130081876). Alternatively: alpha-D-Glucose + ADP <=> alpha-D-Glucose 6-phosphate + AMP (R09085, EC 2.7.1.147). Catalysed by ADP-dependent glucokinase: adpgk2 (130089040), adpgk (130106464).
Step 2: alpha-D-Glucose 6-phosphate <=> D-Fructose 6-phosphate. Reaction R13199 (gpib, gpia), as in step 9 of module M00004.
Step 3: D-Fructose 6-phosphate => D-Fructose 1,6-bisphosphate. ATP + D-Fructose 6-phosphate <=> ADP + D-Fructose 1,6-bisphosphate (R00756, EC 2.7.1.11). Catalysed by 6-phosphofructokinase 1: pfkma (130073411), 130078642, pfkpa (130084462), pfkpb (130087245), pfkmb (130087542), pfkla (130105357).
Step 4: D-Fructose 1,6-bisphosphate <=> Glycerone phosphate + D-Glyceraldehyde 3-phosphate (R01068, EC 4.1.2.13). Catalysed by fructose-bisphosphate aldolase, class I: aldob (130072512), aldoca (130077852), aldoab (130080603), aldoaa (130094980), aldocb (130095440).
Step 5: Glycerone phosphate <=> D-Glyceraldehyde 3-phosphate. D-Glyceraldehyde 3-phosphate <=> Glycerone phosphate (R01015, EC 5.3.1.1). Catalysed by triosephosphate isomerase (TIM): tpi1a (130090430), tpi1b (130103658).
Step 6: D-Glyceraldehyde 3-phosphate <=> 3-Phospho-D-glyceroyl phosphate. D-Glyceraldehyde 3-phosphate + Orthophosphate + NAD+ <=> 3-Phospho-D-glyceroyl phosphate + NADH + H+ (R01061, EC 1.2.1.12). Catalysed by glyceraldehyde 3-phosphate dehydrogenase (phosphorylating): gapdh (130070475).
Step 7: 3-Phospho-D-glyceroyl phosphate <=> 3-Phospho-D-glycerate. ATP + 3-Phospho-D-glycerate <=> ADP + 3-Phospho-D-glyceroyl phosphate (R01512, EC 2.7.2.3). Catalysed by phosphoglycerate kinase: pgk1 (130095464).
Step 8: 3-Phospho-D-glycerate <=> 2-Phospho-D-glycerate. 2-Phospho-D-glycerate <=> 3-Phospho-D-glycerate (R01518, EC 5.4.2.11). Catalysed by 2,3-bisphosphoglycerate-dependent phosphoglycerate mutase: pgam1a (130069336), pgam1b (130076126), pgam2 (130102253).
Step 9: 2-Phospho-D-glycerate <=> Phosphoenolpyruvate. 2-Phospho-D-glycerate <=> Phosphoenolpyruvate + H2O (R00658, EC 4.2.1.11). Catalysed by enolase 1/2/3: eno3 (130071747), eno1b (130087511), eno2 (130090426), eno1a (130102134); enolase 4: eno4 (130070654).
Step 10: Phosphoenolpyruvate => Pyruvate. ATP + Pyruvate <=> ADP + Phosphoenolpyruvate (R00200, EC 2.7.1.40). Catalysed by pyruvate kinase: pklr (130103895), pkmb (130104493).

Citrate cycle, first carbon oxidation, oxaloacetate => 2-oxoglutarate (module M00010, complete in this genome):
Step 1: Oxaloacetate + Acetyl-CoA <=> Citrate. Citrate + CoA <=> Acetyl-CoA + H2O + Oxaloacetate (R00351, EC 2.3.3.1). Catalysed by citrate synthase: cs (130090508).
Step 2: Citrate => Isocitrate. Citrate <=> cis-Aconitate + H2O (R01325, EC 4.2.1.3). Catalysed by aconitate hydratase: aco2 (130088607), aco1 (130090454). Then: Isocitrate <=> cis-Aconitate + H2O (R01900, EC 4.2.1.3). Catalysed by aconitate hydratase: aco2, aco1. Alternatively: Citrate <=> Isocitrate (R01324, EC 4.2.1.3). Catalysed by aconitate hydratase: aco2, aco1.
Step 3: Isocitrate => 2-Oxoglutarate. Isocitrate + NADP+ <=> Oxalosuccinate + NADPH + H+ (R01899, EC 1.1.1.42). Catalysed by isocitrate dehydrogenase: idh1 (130076813), idh2 (130088804). Then: Oxalosuccinate <=> 2-Oxoglutarate + CO2 (R00268, EC 1.1.1.42). Catalysed by isocitrate dehydrogenase: idh1, idh2. Alternatively: Isocitrate + NADP+ <=> 2-Oxoglutarate + CO2 + NADPH + H+ (R00267, EC 1.1.1.42). Catalysed by isocitrate dehydrogenase: idh1, idh2. Alternatively: Isocitrate + NAD+ <=> 2-Oxoglutarate + CO2 + NADH + H+ (R00709, EC 1.1.1.41). Catalysed by isocitrate dehydrogenase (NAD+): idh3b (130076909), 130081674, idh3a (130099311), idh3g (130102209).

Glycine cleavage system (module M00621, complete in this genome):
Step 1: Glycine + Lipoylprotein <=> [Protein]-S8-aminomethyldihydrolipoyllysine + CO2 (R03425, EC 1.4.4.2). Catalysed by glycine cleavage system P protein (glycine dehydrogenase): gldc (130072244).
Step 2: [Protein]-S8-aminomethyldihydrolipoyllysine + Tetrahydrofolate <=> Dihydrolipoylprotein + 5,10-Methylenetetrahydrofolate + Ammonia (R04125, EC 2.1.2.10). Catalysed by glycine cleavage system T protein (aminomethyltransferase): amt (130094557).
Step 3: Dihydrolipoylprotein => Lipoylprotein. Dihydrolipoylprotein + NAD+ <=> Lipoylprotein + NADH + H+ (R03815, EC 1.8.1.4). Catalysed by dihydrolipoyl dehydrogenase: dldh (130099292).
Step 4: From the substrate of step 2: Glycine + Tetrahydrofolate => Ammonia + 5,10-Methylenetetrahydrofolate. Glycine + Tetrahydrofolate + NAD+ <=> 5,10-Methylenetetrahydrofolate + Ammonia + CO2 + NADH + H+ (R01221, EC 1.4.1.27). Catalysed by glycine cleavage system P protein (glycine dehydrogenase): gldc; dihydrolipoyl dehydrogenase: dldh; glycine cleavage system T protein (aminomethyltransferase): amt; glycine cleavage system H protein: gcsha (130071262), gcshb (130100383).

Serine biosynthesis, glycerate-3P => serine (module M00020, complete in this genome):
Step 1: 3-Phospho-D-glycerate => 3-Phosphonooxypyruvate. 3-Phospho-D-glycerate + NAD+ <=> 3-Phosphonooxypyruvate + NADH + H+ (R01513, EC 1.1.1.95). Catalysed by D-3-phosphoglycerate dehydrogenase / 2-oxoglutarate reductase: phgdh (130105463).
Step 2: 3-Phosphonooxypyruvate => O-Phospho-L-serine. O-Phospho-L-serine + 2-Oxoglutarate <=> 3-Phosphonooxypyruvate + L-Glutamate (R04173, EC 2.6.1.52). Catalysed by phosphoserine aminotransferase: psat1 (130069110).
Step 3: O-Phospho-L-serine => L-Serine. O-Phospho-L-serine + H2O <=> L-Serine + Orthophosphate (R00582, EC 3.1.3.3). Catalysed by phosphoserine phosphatase: psph (130104267).

Propanoyl-CoA metabolism, propanoyl-CoA => succinyl-CoA (module M00741, complete in this genome):
Step 1: Propanoyl-CoA => (S)-Methylmalonyl-CoA. ATP + Propanoyl-CoA + HCO3- <=> ADP + Orthophosphate + (S)-Methylmalonyl-CoA (R01859, EC 6.4.1.3). Catalysed by propionyl-CoA carboxylase alpha subunit: pcca (130087839); propionyl-CoA carboxylase beta subunit: pccb (130070978).
Step 2: (S)-Methylmalonyl-CoA => (R)-Methylmalonyl-CoA. (R)-Methylmalonyl-CoA <=> (S)-Methylmalonyl-CoA (R02765, EC 5.1.99.1). Catalysed by methylmalonyl-CoA/ethylmalonyl-CoA epimerase: mcee (130078589).
Step 3: (R)-Methylmalonyl-CoA <=> Succinyl-CoA (R00833, EC 5.4.99.2). Catalysed by methylmalonyl-CoA mutase: mmut (130103063).

Reductive pentose phosphate cycle (Calvin cycle) (module M00165, partly present):
Step 1: CO2 + D-Ribulose 1,5-bisphosphate => 3-Phospho-D-glycerate. Reaction R00024. No gene is listed for this step.
Step 2: 3-Phospho-D-glycerate <=> 3-Phospho-D-glyceroyl phosphate. Reaction R01512 (pgk1), as in step 7 of module M00001.
Step 3: 3-Phospho-D-glyceroyl phosphate <=> D-Glyceraldehyde 3-phosphate. Reaction R01061 (gapdh), as in step 6 of module M00001.
Step 4: D-Glyceraldehyde 3-phosphate <=> Glycerone phosphate. Reaction R01015 (tpi1a, tpi1b), as in step 5 of module M00001.
Step 5: D-Glyceraldehyde 3-phosphate + Glycerone phosphate <=> D-Fructose 1,6-bisphosphate. Reaction R01068 (aldob, aldoca, aldoab, aldoaa, aldocb), as in step 4 of module M00001.
Step 6: D-Fructose 1,6-bisphosphate => D-Fructose 6-phosphate. D-Fructose 1,6-bisphosphate + H2O <=> D-Fructose 6-phosphate + Orthophosphate (R00762, EC 3.1.3.11). Catalysed by fructose-1,6-bisphosphatase I: fbp1b (130076329), fbp1a (130103769), fbp2 (130103780).
Step 7: D-Fructose 6-phosphate + D-Glyceraldehyde 3-phosphate <=> D-Erythrose 4-phosphate + D-Xylulose 5-phosphate. Reaction R01067 (130106413), as in step 8 of module M00004.
Step 8: D-Erythrose 4-phosphate + Glycerone phosphate => Sedoheptulose 1,7-bisphosphate. Sedoheptulose 1,7-bisphosphate <=> Glycerone phosphate + D-Erythrose 4-phosphate (R01829, EC 4.1.2.13). Catalysed by fructose-bisphosphate aldolase, class I: aldob, aldoca, aldoab, aldoaa, aldocb.
Step 9: From the product of step 7: D-Erythrose 4-phosphate + D-Fructose 6-phosphate <=> Sedoheptulose 7-phosphate + D-Glyceraldehyde 3-phosphate. Reaction R08575 (taldo1), as in step 7 of module M00004.
Step 10: From the product of step 8: Sedoheptulose 1,7-bisphosphate => Sedoheptulose 7-phosphate. Reaction R01845. No gene is listed for this step.
Step 11: Sedoheptulose 7-phosphate + D-Glyceraldehyde 3-phosphate <=> D-Ribose 5-phosphate + D-Xylulose 5-phosphate. Reaction R01641 (130106413), as in step 6 of module M00004.
Step 12: D-Ribose 5-phosphate <=> D-Ribulose 5-phosphate. Reaction R01056 (rpia), as in step 5 of module M00004.
Step 13: From the product of step 11: D-Xylulose 5-phosphate <=> D-Ribulose 5-phosphate. Reaction R01529 (rpe), as in step 4 of module M00004.
Step 14: D-Ribulose 5-phosphate => D-Ribulose 1,5-bisphosphate. Reaction R01523. No gene is listed for this step.

Citrate cycle (TCA cycle, Krebs cycle) (module M00009, partly present):
Step 1: Acetyl-CoA + Oxaloacetate <=> Citrate. Reaction R00351 (cs), as in step 1 of module M00010.
Step 2: Citrate => Isocitrate. Reaction R01325 (aco2, aco1), as in step 2 of module M00010. Then: Reaction R01900 (aco2, aco1), as in step 2 of module M00010. Alternatively: Reaction R01324 (aco2, aco1), as in step 2 of module M00010.
Step 3: Isocitrate => 2-Oxoglutarate. Reaction R01899 (idh1, idh2), as in step 3 of module M00010. Then: Reaction R00268 (idh1, idh2), as in step 3 of module M00010. Alternatively: Reaction R00267 (idh1, idh2), as in step 3 of module M00010. Alternatively: Reaction R00709 (idh3b, 130081674, idh3a, idh3g), as in step 3 of module M00010.
Step 4: 2-Oxoglutarate + Enzyme N6-(lipoyl)lysine => [Dihydrolipoyllysine-residue succinyltransferase] S-succinyldihydrolipoyllysine. 2-Oxoglutarate + Thiamin diphosphate <=> 3-Carboxy-1-hydroxypropyl-ThPP + CO2 (R00621, EC 1.2.4.2). Catalysed by 2-oxoglutarate dehydrogenase E1 component: ogdhl (130077606), ogdha (130081984), ogdhb (130094921). Then: 3-Carboxy-1-hydroxypropyl-ThPP + Enzyme N6-(lipoyl)lysine <=> [Dihydrolipoyllysine-residue succinyltransferase] S-succinyldihydrolipoyllysine + Thiamin diphosphate (R03316, EC 1.2.4.2). Catalysed by 2-oxoglutarate dehydrogenase E1 component: ogdhl, ogdha, ogdhb. Alternatively: 2-Oxoglutarate + Enzyme N6-(lipoyl)lysine <=> [Dihydrolipoyllysine-residue succinyltransferase] S-succinyldihydrolipoyllysine + CO2 (R01700, EC 1.2.4.2). Catalysed by 2-oxoglutarate dehydrogenase E1 component: ogdhl, ogdha, ogdhb.
Step 5: [Dihydrolipoyllysine-residue succinyltransferase] S-succinyldihydrolipoyllysine => Succinyl-CoA + Enzyme N6-(dihydrolipoyl)lysine. Succinyl-CoA + Enzyme N6-(dihydrolipoyl)lysine <=> CoA + [Dihydrolipoyllysine-residue succinyltransferase] S-succinyldihydrolipoyllysine (R02570, EC 2.3.1.61). Catalysed by 2-oxoglutarate dehydrogenase E2 component (dihydrolipoamide succinyltransferase): dlst (130071334).
Step 6: Enzyme N6-(dihydrolipoyl)lysine => Enzyme N6-(lipoyl)lysine. Enzyme N6-(dihydrolipoyl)lysine + NAD+ <=> Enzyme N6-(lipoyl)lysine + NADH + H+ (R07618, EC 1.8.1.4). Catalysed by dihydrolipoyl dehydrogenase: dldh.
Step 7: Succinyl-CoA <=> Succinate. GTP + Succinate + CoA <=> GDP + Orthophosphate + Succinyl-CoA (R00432, EC 6.2.1.4). Catalysed by succinyl-CoA synthetase alpha subunit: suclg1 (130072006); succinyl-CoA synthetase beta subunit: suclg2 (130086689), sucla2 (130101242). Alternatively: ITP + Succinate + CoA <=> IDP + Orthophosphate + Succinyl-CoA (R00727, EC 6.2.1.4). Catalysed by succinyl-CoA synthetase alpha subunit: suclg1; succinyl-CoA synthetase beta subunit: suclg2, sucla2.
Step 8: Succinate <=> Fumarate. Quinone + Succinate <=> Hydroquinone + Fumarate (R02164, EC 1.3.5.1). Catalysed by succinate dehydrogenase (ubiquinone) flavoprotein subunit: sdha (130102334); succinate dehydrogenase (ubiquinone) iron-sulfur subunit: sdhb (130072726), 130102116; succinate dehydrogenase (ubiquinone) cytochrome b560 subunit: sdhc (130091894); succinate dehydrogenase (ubiquinone) membrane anchor subunit: sdhdb (130096818).
Step 9: Fumarate <=> (S)-Malate. Reaction R01082. No gene is listed for this step.
Step 10: (S)-Malate <=> Oxaloacetate. (S)-Malate + NAD+ <=> Oxaloacetate + NADH + H+ (R00342, EC 1.1.1.37). Catalysed by malate dehydrogenase: mdh1aa (130087327), mdh1ab (130097462); malate dehydrogenase: mdh2 (130105507).

Photorespiration (module M00532, partly present):
Step 1: D-Ribulose 1,5-bisphosphate => 2-Phosphoglycolate + 3-Phospho-D-glycerate. Reaction R03140. No gene is listed for this step.
Step 2: 2-Phosphoglycolate => Glycolate. 2-Phosphoglycolate + H2O <=> Glycolate + Orthophosphate (R01334, EC 3.1.3.18). Catalysed by phosphoglycolate phosphatase: pgp (130088575).
Step 3: Glycolate + Oxygen <=> Glyoxylate + Hydrogen peroxide (R00475, EC 1.1.3.15). Catalysed by (S)-2-hydroxy-acid oxidase: hao1 (130075772), hao2 (130076389).
Step 4: Hydrogen peroxide => Oxygen. 2 Hydrogen peroxide <=> Oxygen + 2 H2O (R00009, EC 1.11.1.6). Catalysed by catalase: cat (130073666).
Step 5: From the product of step 3: Glyoxylate + L-Glutamate => 2-Oxoglutarate + Glycine. Glycine + 2-Oxoglutarate <=> Glyoxylate + L-Glutamate (R00372, EC 2.6.1.44). Catalysed by alanine-glyoxylate transaminase / (R)-3-amino-2-methylpropionate-pyruvate transaminase: agxt2 (130090775); alanine-glyoxylate transaminase / serine-glyoxylate transaminase / serine-pyruvate transaminase: agxtb (130070959), agxta (130081279).
Alternative to step 5: Glyoxylate => Glycine. L-Alanine + Glyoxylate <=> Pyruvate + Glycine (R00369, EC 2.6.1.44). Catalysed by alanine-glyoxylate transaminase / (R)-3-amino-2-methylpropionate-pyruvate transaminase: agxt2; alanine-glyoxylate transaminase / serine-glyoxylate transaminase / serine-pyruvate transaminase: agxtb, agxta.
Step 6: Glycine => L-Serine. 5,10-Methylenetetrahydrofolate + Glycine + H2O <=> Tetrahydrofolate + L-Serine (R00945, EC 2.1.2.1). Catalysed by glycine hydroxymethyltransferase: 130094996, 130094998, 130094999.
Step 7: L-Serine + Glyoxylate <=> Hydroxypyruvate + Glycine (R00588, EC 2.6.1.45). Catalysed by alanine-glyoxylate transaminase / serine-glyoxylate transaminase / serine-pyruvate transaminase: agxtb, agxta.
Step 8: Hydroxypyruvate => D-Glycerate. Reaction R01388 or R01392. No gene is listed for this step.
Step 9: D-Glycerate => 3-Phospho-D-glycerate. Reaction R01514. No gene is listed for this step.
Step 10: From the product of step 7: Glycine => Ammonia. Reaction R01221 (gldc, dldh, amt, gcsha, gcshb), as in step 4 of module M00621.

Malonate semialdehyde pathway, propanoyl-CoA => acetyl-CoA (module M00013, partly present):
Step 1: Propanoyl-CoA => Propenoyl-CoA. Electron-transferring flavoprotein + Propanoyl-CoA <=> Reduced electron-transferring flavoprotein + Propenoyl-CoA (R04432, EC 1.3.8.1). Catalysed by butyryl-CoA dehydrogenase: acads (130094903). Alternatively: Propanoyl-CoA + Oxygen <=> Propenoyl-CoA + Hydrogen peroxide (R12356, EC 1.3.3.6). Catalysed by acyl-CoA oxidase: acox1 (130081163), acox3 (130091169).
Step 2: Propenoyl-CoA => 3-Hydroxypropionyl-CoA. 3-Hydroxypropionyl-CoA <=> Propenoyl-CoA + H2O (R03045, EC 4.2.1.17). Catalysed by enoyl-CoA hydratase: echs1 (130089669).
Step 3: 3-Hydroxypropionyl-CoA => 3-Hydroxypropanoate. 3-Hydroxypropanoate + CoA <=> 3-Hydroxypropionyl-CoA + H2O (R03158, EC 3.1.2.4). Catalysed by 3-hydroxyisobutyryl-CoA hydrolase: hibch (130072577).
Step 4: 3-Hydroxypropanoate => 3-Oxopropanoate. Reaction R01608. No gene is listed for this step.
Step 5: 3-Oxopropanoate => Acetyl-CoA. 3-Oxopropanoate + CoA + NAD+ <=> Acetyl-CoA + CO2 + NADH + H+ (R00705, EC 1.2.1.18, 1.2.1.27). Catalysed by malonate-semialdehyde dehydrogenase (acetylating) / methylmalonate-semialdehyde dehydrogenase: aldh6a1 (130080199). Alternatively: 3-Oxopropanoate + CoA + NADP+ <=> Acetyl-CoA + CO2 + NADPH + H+ (R00706, EC 1.2.1.18). Catalysed by malonate-semialdehyde dehydrogenase (acetylating) / methylmalonate-semialdehyde dehydrogenase: aldh6a1.

C4-dicarboxylic acid cycle, NAD - malic enzyme type (module M00171, partly present):
Step 1: Phosphoenolpyruvate => Oxaloacetate. Reaction R00345. No gene is listed for this step.
Step 2: Oxaloacetate <=> L-Aspartate. L-Aspartate + 2-Oxoglutarate <=> Oxaloacetate + L-Glutamate (R00355, EC 2.6.1.1). Catalysed by aspartate aminotransferase, cytoplasmic: got1l1 (130081943), got1 (130106372); aspartate aminotransferase, mitochondrial: got2a (130088310), got2b (130091202).
Step 3: L-Aspartate <=> Oxaloacetate. Reaction R00355 (got1l1, got1, got2a, got2b), as in step 2 of module M00171.
Step 4: Oxaloacetate <=> (S)-Malate. Reaction R00342 (mdh1aa, mdh1ab, mdh2), as in step 10 of module M00009.
Step 5: (S)-Malate <=> Pyruvate. (S)-Malate + NAD+ <=> Pyruvate + CO2 + NADH + H+ (R00214, EC 1.1.1.38). Catalysed by malate dehydrogenase (oxaloacetate-decarboxylating): me2 (130088184).
Step 6: Pyruvate <=> L-Alanine. L-Alanine + 2-Oxoglutarate <=> Pyruvate + L-Glutamate (R00258, EC 2.6.1.2). Catalysed by alanine transaminase: gpt2 (130083414), si:ch211-217a12.1 (130087373), gpt (130097543), 130099605, gptl (130100820).
Step 7: L-Alanine <=> Pyruvate. Reaction R00258 (gpt2, si:ch211-217a12.1, gpt, 130099605, gptl), as in step 6 of module M00171.
Step 8: Pyruvate => Phosphoenolpyruvate. Reaction R00206. No gene is listed for this step.

Further reactions:
Crotonoyl-CoA <=> (S)-3-Hydroxybutanoyl-CoA. (S)-3-Hydroxybutanoyl-CoA <=> Crotonoyl-CoA + H2O (R03026, EC 4.2.1.17). Catalysed by enoyl-CoA hydratase: echs1.
Acetoacetyl-CoA <=> Acetyl-CoA. 2 Acetyl-CoA <=> CoA + Acetoacetyl-CoA (R00238, EC 2.3.1.9). Catalysed by acetyl-CoA C-acetyltransferase: acat2 (130075470), acat1 (130078762).
(2S)-Ethylmalonyl-CoA <=> (2R)-Ethylmalonyl-CoA (R09979, EC 5.1.99.1). Catalysed by methylmalonyl-CoA/ethylmalonyl-CoA epimerase: mcee.
Pyruvate => Oxaloacetate. ATP + Pyruvate + HCO3- <=> ADP + Orthophosphate + Oxaloacetate (R00344, EC 6.4.1.1). Catalysed by pyruvate carboxylase: pcxb (130078057), pcxa (130095562).
D-Glycerate => 2-Phospho-D-glycerate. D-Glycerate + ATP <=> 2-Phospho-D-glycerate + ADP (R08572, EC 2.7.1.165). Catalysed by glycerate 2-kinase: glyctk (130087435).
Acetate => Acetyl-CoA. ATP + Acetate + CoA <=> AMP + Diphosphate + Acetyl-CoA (R00235, EC 6.2.1.1). Catalysed by acetyl-CoA synthetase: acss1 (130073459), acss2 (130084641), acss2l (130105583).
Glycerone => Glycerone phosphate. ATP + Glycerone <=> ADP + Glycerone phosphate (R01011, EC 2.7.1.29). Catalysed by triose/dihydroxyacetone kinase / FAD-AMP lyase (cyclizing): tkfc (130091427).
(S)-Malate <=> Pyruvate + CO2. (S)-Malate + NADP+ <=> Pyruvate + CO2 + NADPH + H+ (R00216, EC 1.1.1.40). Catalysed by malate dehydrogenase (oxaloacetate-decarboxylating)(NADP+): me3 (130069227), me1 (130090881).
D-Ribose 5-phosphate <=> 5-Phospho-alpha-D-ribose 1-diphosphate. ATP + D-Ribose 5-phosphate <=> AMP + 5-Phospho-alpha-D-ribose 1-diphosphate (R01049, EC 2.7.6.1). Catalysed by ribose-phosphate pyrophosphokinase: prps1b (130076778), prps1a (130091896).
2-Oxoglutarate <=> L-Glutamate. L-Glutamate + NADP+ + H2O <=> 2-Oxoglutarate + Ammonia + NADPH + H+ (R00248, EC 1.4.1.3). Catalysed by glutamate dehydrogenase (NAD(P)+): glud1b (130088704).
Pyruvate => Acetyl-CoA. Pyruvate + CoA + NAD+ <=> Acetyl-CoA + CO2 + NADH + H+ (R00209, EC 1.2.1.104). Catalysed by pyruvate dehydrogenase E1 component subunit alpha: pdha1a (130071219), pdha1b (130083940); pyruvate dehydrogenase E1 component subunit beta: pdhb (130077282); dihydrolipoyl dehydrogenase: dldh; pyruvate dehydrogenase E2 component (dihydrolipoyllysine-residue acetyltransferase): dlat (130096517).
Butanoyl-CoA => Crotonoyl-CoA. Butanoyl-CoA + FAD <=> FADH2 + Crotonoyl-CoA (R01175, EC 1.3.3.6, 1.3.8.1). Catalysed by acyl-CoA oxidase: acox1, acox3; butyryl-CoA dehydrogenase: acads.
2-Oxoglutarate => Succinyl-CoA. 2-Oxoglutarate + CoA + NAD+ <=> Succinyl-CoA + CO2 + NADH + H+ (R08549, EC 1.2.1.105). Catalysed by 2-oxoglutarate dehydrogenase E1 component: ogdhl, ogdha, ogdhb; dihydrolipoyl dehydrogenase: dldh; 2-oxoglutarate dehydrogenase E2 component (dihydrolipoamide succinyltransferase): dlst.
alpha-D-Glucose 6-phosphate <=> beta-D-Fructose 6-phosphate (R02740, EC 5.3.1.9). Catalysed by glucose-6-phosphate isomerase: gpib, gpia.
L-Serine => Ammonia + Pyruvate. L-Serine <=> Pyruvate + Ammonia (R00220, EC 4.3.1.17, 4.3.1.19). Catalysed by threonine dehydratase: 130090379; L-serine/L-threonine ammonia-lyase: sdsl (130101498).
Ammonia => Carbamoyl phosphate. 2 ATP + Ammonia + CO2 + H2O <=> 2 ADP + Orthophosphate + Carbamoyl phosphate (R00149, EC 6.3.4.16). Catalysed by carbamoyl-phosphate synthase (ammonia): cps1 (130096638).
Formaldehyde => Formate. S-Formylglutathione + H2O <=> Formate + Glutathione (R00527, EC 3.1.2.12). Catalysed by S-formylglutathione hydrolase: esd (130085947).
Formaldehyde => Formate. S-(Hydroxymethyl)glutathione + NAD+ <=> S-Formylglutathione + NADH + H+ (R06983, EC 1.1.1.284). Catalysed by S-(hydroxymethyl)glutathione dehydrogenase / alcohol dehydrogenase: adh5 (130075937), 130095155, 130102906, 130102918.
D-Glucono-1,5-lactone => D-Gluconic acid. D-Glucono-1,5-lactone + H2O <=> D-Gluconic acid (R01519, EC 3.1.1.17). Catalysed by gluconolactonase: rgn (130101233).

Modules complete in this genome:
Serine biosynthesis, glycerate-3P => serine (M00020)
Citrate cycle, first carbon oxidation, oxaloacetate => 2-oxoglutarate (M00010)
Glycolysis, core module involving three-carbon compounds (M00002)
Pentose phosphate pathway (Pentose phosphate cycle) (M00004)
PRPP biosynthesis, ribose-5P => PRPP (M00005)
Pentose phosphate pathway, oxidative phase, glucose-6P => ribulose-5P (M00006)
Glycolysis (Embden-Meyerhof pathway), glucose => pyruvate (M00001)
Pentose phosphate pathway, non-oxidative phase, fructose-6P => ribose-5P (M00007)
Propanoyl-CoA metabolism, propanoyl-CoA => succinyl-CoA (M00741)
Glycine cleavage system (M00621)
Pyruvate oxidation, pyruvate => acetyl-CoA (M00307)
